Pathway: Phenazine biosynthesis - Mycobacteroides abscessus ATCC 19977
KEGG pathway mab00405
Organism: Mycobacteroides abscessus ATCC 19977 (Prokaryotes > Bacteria > Actinomycetota > Mycobacteroides)
The steps and any description are KEGG's general ones. This genome's genes are matched to them by orthology.
Class: Metabolism > Biosynthesis of other secondary metabolites

[Reactions]
* Chorismate => 2-Amino-2-deoxyisochorismate. 2-Amino-2-deoxyisochorismate + L-Glutamate <=> Chorismate + L-Glutamine (R08956, EC 2.6.1.86). Catalysed by 2-amino-4-deoxychorismate synthase: MAB_0298.
* 2-Amino-2-deoxyisochorismate => (5S,6S)-6-Amino-5-hydroxycyclohexa-1,3-diene-1-carboxylate. 2-Amino-2-deoxyisochorismate + H2O <=> (5S,6S)-6-Amino-5-hydroxycyclohexa-1,3-diene-1-carboxylate + Pyruvate (R11463, EC 3.3.2.15). Catalysed by trans-2,3-dihydro-3-hydroxyanthranilic acid synthase: MAB_0297.
* 5-Methylphenazine-1-carboxylate => Pyocyanine. 5-Methylphenazine-1-carboxylate + NADH + Oxygen <=> Pyocyanine + NAD+ + CO2 + H2O (R11346, EC 1.14.13.218). Catalysed by 5-methylphenazine-1-carboxylate 1-monooxygenase: MAB_2237c.
* Chorismate => Anthranilate. Chorismate + L-Glutamine <=> Anthranilate + Pyruvate + L-Glutamate (R00986, EC 4.1.3.27). Catalysed by anthranilate synthase component I: MAB_2647c.
* Phenazine-1-carboxylate => 1-Hydroxyphenazine. Phenazine-1-carboxylate + NADH + Oxygen + H+ <=> 1-Hydroxyphenazine + NAD+ + CO2 + H2O (R11578, EC 1.14.13.218). Catalysed by 5-methylphenazine-1-carboxylate 1-monooxygenase: MAB_2237c.

[Modules complete in this genome]
* PQS (Pseudomonas quinolone signal) degradation, HHQ => PQS => anthranilate (M01066)
